blankName (saracardoso/Metabolic_Models): Leukotriene metabolism (part 1 of 2)
Organism: Homo sapiens
169 reactions and 205 genes.

1. MAR01084, EC 2.3.2.2
   H+ + leukotriene C4 => 5-L-gamma-glutamyl + LTD4  (extracellular)
   Genes: GGT5 or GGT1 or GGTLC2 or GGT7 or GGT2P or GGTLC1 or GGT6
   Evidence: PMID 6122208 Closed in the default model.

2. MAR01085, EC 3.4.13.19
   H2O + LTD4 => glycine + leukotriene E4  (extracellular)
   Genes: DPEP1 or DPEP3 or DPEP2
   Evidence: PMID 3563417, 6293969 Closed in the default model.

3. MAR01088, EC 2.3.1.-
   CoA + H+ + N-acetyl-LTE4 <=> acetyl-CoA + leukotriene E4  (cytosol)
   Genes: ZDHHC6 or HHAT or LPCAT2 or NAT14 or SH3GLB1 or ZDHHC8 or PNPLA3 or NAA10 or PORCN or ZDHHC15 or PLA2G15 or ZDHHC2 or YKT6 or NAT9 or NAA40 or LPCAT3 or NAA50 or NAA60 or LPGAT1 or MBOAT7 or PLAAT2 or NAT10 or ZDHHC4 or ESCO1 or MBOAT2 or NAT8 or LIPT1 or LPCAT1 or ZDHHC7 or ZDHHC5 or ZDHHC1 or ZDHHC12 or ZDHHC3 or ZDHHC19 or NAT16 or ZDHHC16 or ESCO2 or MBOAT1 or LCLAT1 or NAA20 or ZDHHC24 or ZDHHC14 or ZDHHC21 or LPCAT4 or ZDHHC13 or ZDHHC22 or MBOAT4 or ZDHHC20 or DGAT2L6 or ZDHHC23 or SATL1 or ZDHHC17 or ZDHHC9 or ZDHHC11 or GLYATL3 or ZDHHC18 or ZDHHC11B or NAA80
   Evidence: PMID 9870464, 9755286, 10833489, 9526099

4. MAR01087
   H+ + leukotriene E4 => 11-trans-LTE4  (cytosol)

5. MAR01091, EC 2.3.1.-
   CoA + H+ + N-acetyl-LTE4 <=> acetyl-CoA + leukotriene E4  (nucleus)
   Genes: ZDHHC6 or HHAT or LPCAT2 or NAT14 or SH3GLB1 or ZDHHC8 or PNPLA3 or NAA10 or PORCN or ZDHHC15 or PLA2G15 or ZDHHC2 or YKT6 or NAT9 or NAA40 or LPCAT3 or NAA50 or NAA60 or LPGAT1 or MBOAT7 or PLAAT2 or NAT10 or ZDHHC4 or ESCO1 or MBOAT2 or NAT8 or LIPT1 or LPCAT1 or ZDHHC7 or ZDHHC5 or ZDHHC1 or ZDHHC12 or ZDHHC3 or ZDHHC19 or NAT16 or ZDHHC16 or ESCO2 or MBOAT1 or LCLAT1 or NAA20 or ZDHHC24 or ZDHHC14 or ZDHHC21 or LPCAT4 or ZDHHC13 or ZDHHC22 or MBOAT4 or ZDHHC20 or DGAT2L6 or ZDHHC23 or SATL1 or ZDHHC17 or ZDHHC9 or ZDHHC11 or GLYATL3 or ZDHHC18 or ZDHHC11B or NAA80
   Evidence: PMID 9870464, 9755286, 10833489, 9526099

6. MAR01093, EC 1.13.11.31, 1.13.11.34
   5,6-epoxytetraene + H2O + NADP+ <=> H+ + leukotriene A4 + NADPH + O2  (cytosol)
   Genes: ALOX5 or ALOX12
   Evidence: PMID 10224163, 9870464, 11323741

7. MAR01080, EC 3.3.2.6, 3.4.11.6
   H2O + leukotriene A4 => leukotriene B4  (cytosol)
   Genes: LTA4H or RNPEP
   Evidence: PMID 6490615, 2995393

8. MAR01100, EC 1.1.1.184
   leukotriene B4 + NAD+ => 12-keto-LTB4 + H+ + NADH  (cytosol)
   Genes: DHRS4 or CBR1 or CBR3
   Evidence: PMID 9862787, 11368003, 9799565

9. MAR01107, EC 1.14.13.30
   12-keto-LTB4 + H+ + NADPH + O2 => 12-oxo-20-hydroxy-LTB4 + H2O + NADP+  (cytosol)
   Genes: CYP4F11 or CYP4F22 or CYP4F2 or CYP4F8 or CYP4F3
   Evidence: PMID 9799565, 9862787, 11368003

10. MAR01109, EC 1.14.13.30
   12-oxo-20-hydroxy-LTB4 + H+ + NADPH + O2 => 12-oxo-20-dihydroxy-LTB4 + H2O + NADP+  (cytosol)
   Genes: CYP4F11 or CYP4F22 or CYP4F2 or CYP4F8 or CYP4F3
   Evidence: PMID 9799565, 9862787, 11368003

11. MAR01111, EC 1.14.13.30
   12-oxo-20-dihydroxy-LTB4 + H+ + NADPH + O2 => 12-oxo-20-trihydroxy-LTB4 + H2O + NADP+  (cytosol)
   Genes: CYP4F11 or CYP4F22 or CYP4F2 or CYP4F8 or CYP4F3
   Evidence: PMID 9799565, 9862787, 11368003

12. MAR01114
   12-oxo-20-carboxy-LTB4 + H+ + H2O <=> 12-oxo-20-trihydroxy-LTB4  (cytosol)
   Evidence: PMID 9799565, 9862787, 11368003

13. MAR01113
   12,20-dioxo-LTB4 + H2O <=> 12-oxo-20-dihydroxy-LTB4  (cytosol)
   Evidence: PMID 9799565, 9862787, 11368003

14. MAR01119, EC 2.5.1.18
   12-keto-LTB4 + GSH <=> 12-oxo-c-LTB3  (cytosol)
   Genes: MGST1 or GSTO2 or GSTP1 or MGST2 or GSTT2 or GSTZ1 or GSTT2B or GSTM1 or GSTM5 or GSTM3 or MGST3 or PTGES or GSTO1 or HPGDS or GSTM4 or GSTA4 or GSTA3 or GSTA5 or GSTK1 or GSTM2 or GSTA1 or GSTA2
   Evidence: PMID 8244977

15. MAR01123, EC 1.1.1.184
   10,11-dihydro-12R-hydroxy-LTC4 + NADP+ <=> 12-oxo-c-LTB3 + H+ + NADPH  (cytosol)
   Genes: DHRS4 or CBR1 or CBR3
   Evidence: PMID 8244977

16. MAR01228, EC 1.3.1.-
   12-keto-LTB4 + H+ + NADH => 10,11-dihydro-12-oxo-LTB4 + NAD+  (cytosol)
   Genes: PTGR1 or HSD17B12 or TECRL
   Evidence: PMID 9862787, 8244977

17. MAR01231, EC 1.1.1.184
   10,11-dihydro-12-oxo-LTB4 + H+ + NADPH => 10,11-dihydro-LTB4 + NADP+  (cytosol)
   Genes: DHRS4 or CBR1 or CBR3
   Evidence: PMID 9862787, 8244977

18. MAR01234, EC 1.14.13.30
   10,11-dihydro-LTB4 + H+ + NADPH + O2 => 20-OH-10,11-dihydro-LTB4 + H2O + NADP+  (cytosol)
   Genes: CYP4F11 or CYP4F22 or CYP4F2 or CYP4F8 or CYP4F3
   Evidence: PMID 9862787, 8244977

19. MAR01236, EC 1.14.13.30
   20-OH-10,11-dihydro-LTB4 + H+ + NADPH + O2 => 10,11-dihydro-20-dihydroxy-LTB4 + H2O + NADP+  (cytosol)
   Genes: CYP4F11 or CYP4F22 or CYP4F2 or CYP4F8 or CYP4F3
   Evidence: PMID 9862787, 8244977

20. MAR01238, EC 1.14.13.30
   10,11-dihydro-20-dihydroxy-LTB4 + H+ + NADPH + O2 => 10,11-dihydro-20-trihydroxy-LTB4 + H2O + NADP+  (cytosol)
   Genes: CYP4F11 or CYP4F22 or CYP4F2 or CYP4F8 or CYP4F3
   Evidence: PMID 9862787, 8244977

21. MAR01241
   10,11-dihydro-20-trihydroxy-LTB4 <=> 20-COOH-10,11-dihydro-LTB4 + H+ + H2O  (cytosol)

22. MAR01244, EC 1.1.1.184
   20-COOH-10,11-dihydro-LTB4 + NADP+ => 20-COOH-LTB4 + H+ + NADPH  (cytosol)
   Genes: DHRS4 or CBR1 or CBR3
   Evidence: PMID 9862787, 8847485

23. MAR01132, EC 1.2.1.3
   20-COOH-LTB4 + 2 H+ + NADH <=> 20-oxo-LTB4 + H2O + NAD+  (cytosol)
   Genes: ALDH3A2 or ALDH2 or ALDH1B1 or ALDH9A1 or ALDH7A1
   Evidence: PMID 9799565, 9862787, 11368003

24. MAR01129, EC 1.1.1.1
   20-OH-LTB4 + NAD+ <=> 20-oxo-LTB4 + H+ + NADH  (cytosol)
   Genes: ADHFE1 or ADH6 or ADH1A or ADH7 or ADH1B or ADH5 or ADH4 or ADH1C
   Evidence: PMID 9862787, 11368003, 9799565

25. MAR01248, EC 6.2.1.3
   20-COOH-LTB4 + ATP + CoA => 20-CoA-20-oxo-LTB4 + AMP + PPi  (cytosol)
   Genes: ACSL4 or ACSBG1 or ACSL3 or ACSBG2 or SLC27A2 or ACSL1 or ACSL6 or ACSL5 or MEIKIN
   Evidence: PMID 9784915 Closed in the default model.

26. MAR01263, EC 6.2.1.3
   10,11-dihydro-LTB4-CoA + AMP + PPi <=> 10,11-dihydro-LTB4 + ATP + CoA  (cytosol)
   Genes: ACSL4 or ACSBG1 or ACSL3 or ACSBG2 or SLC27A2 or ACSL1 or ACSL6 or ACSL5 or MEIKIN
   Evidence: PMID 9784915

27. MAR01280, EC 1.1.1.184
   10,11-dihydro-12-epi-LTB4 + NADP+ <=> 10,11-dihydro-12-oxo-LTB4 + H+ + NADPH  (cytosol)
   Genes: DHRS4 or CBR1 or CBR3

28. MAR01126, EC 1.14.13.30
   H+ + leukotriene B4 + NADPH + O2 => 20-OH-LTB4 + H2O + NADP+  (cytosol)
   Genes: CYP4F11 or CYP4F22 or CYP4F2 or CYP4F8 or CYP4F3

29. MAR01137, EC 1.14.13.30
   20-OH-LTB4 + H+ + NADPH + O2 => 20-dihydroxy-LTB4 + H2O + NADP+  (cytosol)
   Genes: CYP4F11 or CYP4F22 or CYP4F2 or CYP4F8 or CYP4F3
   Evidence: PMID 9799565, 9862787, 11368003

30. MAR01139, EC 1.14.13.30
   20-dihydroxy-LTB4 + H+ + NADPH + O2 => 20-trihydroxy-LTB4 + H2O + NADP+  (cytosol)
   Genes: CYP4F11 or CYP4F22 or CYP4F2 or CYP4F8 or CYP4F3
   Evidence: PMID 9799565, 9862787, 11368003

31. MAR01081, EC 4.4.1.20
   GSH + leukotriene A4 => leukotriene C4  (cytosol)
   Genes: LTC4S
   Evidence: PMID 8052639, 7937884

32. MAR04796, EC 2.3.2.2
   H2O + leukotriene C4 => glutamate + LTD4  (cytosol)
   Genes: GGT5 or GGT1 or GGTLC2 or GGT7 or GGT2P or GGT6 or GGTLC3
   Evidence: PMID 1968061 Closed in the default model.

33. MAR01092
   H2O + leukotriene A4 => 12-epi-LTB4  (cytosol)

34. MAR01096, EC 1.13.11.31, 1.13.11.34
   H+ + leukotriene A4 + NADPH + O2 => 5,6-epoxytetraene + H2O + NADP+  (nucleus)
   Genes: ALOX5 or ALOX12
   Evidence: PMID 10224163, 9870464, 11323741 Closed in the default model.

35. MAR01098, EC 1.1.1.-
   13,14-dihydro-15-oxo-lipoxin A4 + NADP+ <=> 15-oxo-lipoxin A4 + H+ + NADPH  (cytosol)
   Genes: HSD17B14 or HSD3B7 or DHRS2 or HTATIP2 or RDH10 or MDH1B or RDH12 or CBR4 or CTBP1 or RDH13 or BDH2 or HSD11B1L or SDR9C7 or SDR16C5 or HSD11B2 or SDR42E2 or SDR42E1 or WWOX or AKR1C1 or ADH5 or AKR1B10 or HSD17B11 or AKR1C4 or HSD17B8 or AKR1B15 or RDH14
   Evidence: PMID 10837478

36. MAR01097, EC 1.1.1.141
   15-oxo-lipoxin A4 + H+ + NADH <=> lipoxin A4 + NAD+  (cytosol)
   Genes: HPGD

37. MAR01099, EC 1.1.1.141
   13,14-dihydro-15-oxo-lipoxin A4 + H+ + NADPH <=> 13,14-dihydro-lipoxin A4 + NADP+  (cytosol)
   Genes: HPGD

38. MAR01101, EC 1.1.1.184
   leukotriene B4 + NAD+ => 12-keto-LTB4 + H+ + NADH  (mitochondria)
   Genes: DHRS4 or CBR1 or CBR3
   Evidence: PMID 9862787, 11368003, 9799565

39. MAR01120, EC 2.5.1.18
   12-keto-LTB4 + GSH <=> 12-oxo-c-LTB3  (mitochondria)
   Genes: MGST1 or GSTO2 or GSTP1 or MGST2 or GSTT2 or GSTZ1 or GSTT2B or GSTM1 or GSTM5 or GSTM3 or MGST3 or PTGES or GSTO1 or HPGDS or GSTM4 or GSTA4 or GSTA3 or GSTA5 or GSTK1 or GSTM2 or GSTA1 or GSTA2
   Evidence: PMID 8244977

40. MAR01124, EC 1.1.1.184
   10,11-dihydro-12R-hydroxy-LTC4 + NADP+ <=> 12-oxo-c-LTB3 + H+ + NADPH  (mitochondria)
   Genes: DHRS4 or CBR1 or CBR3
   Evidence: PMID 8244977

41. MAR01229, EC 1.3.1.-
   12-keto-LTB4 + H+ + NADH => 10,11-dihydro-12-oxo-LTB4 + NAD+  (mitochondria)
   Genes: PTGR1 or HSD17B12 or TECRL
   Evidence: PMID 9862787, 8244977

42. MAR01232, EC 1.1.1.184
   10,11-dihydro-12-oxo-LTB4 + H+ + NADPH => 10,11-dihydro-LTB4 + NADP+  (mitochondria)
   Genes: DHRS4 or CBR1 or CBR3
   Evidence: PMID 9862787, 8244977

43. MAR01264, EC 6.2.1.3
   10,11-dihydro-LTB4-CoA + AMP + PPi <=> 10,11-dihydro-LTB4 + ATP + CoA  (mitochondria)
   Genes: ACSL4 or ACSBG1 or ACSL3 or ACSBG2 or SLC27A2 or ACSL1 or ACSL6 or ACSL5 or MEIKIN
   Evidence: PMID 9784915

44. MAR01281, EC 1.1.1.184
   10,11-dihydro-12-epi-LTB4 + NADP+ <=> 10,11-dihydro-12-oxo-LTB4 + H+ + NADPH  (mitochondria)
   Genes: DHRS4 or CBR1 or CBR3

45. MAR01102, EC 1.1.1.184
   leukotriene B4 + NADP+ => 12-keto-LTB4 + H+ + NADPH  (mitochondria)
   Genes: DHRS4 or CBR1 or CBR3
   Evidence: PMID 7929234, 1326548

46. MAR01103, EC 1.1.1.184
   leukotriene B4 + NAD+ => 12-keto-LTB4 + H+ + NADH  (endoplasmic reticulum)
   Genes: DHRS4 or CBR1 or CBR3
   Evidence: PMID 9862787, 11368003, 9799565

47. MAR01108, EC 1.14.13.30
   12-keto-LTB4 + H+ + NADPH + O2 => 12-oxo-20-hydroxy-LTB4 + H2O + NADP+  (endoplasmic reticulum)
   Genes: CYP4F11 or CYP4F22 or CYP4F2 or CYP4F8 or CYP4F3
   Evidence: PMID 9799565, 9862787, 11368003

48. MAR01110, EC 1.14.13.30
   12-oxo-20-hydroxy-LTB4 + H+ + NADPH + O2 => 12-oxo-20-dihydroxy-LTB4 + H2O + NADP+  (endoplasmic reticulum)
   Genes: CYP4F11 or CYP4F22 or CYP4F2 or CYP4F8 or CYP4F3
   Evidence: PMID 9799565, 9862787, 11368003

49. MAR01112, EC 1.14.13.30
   12-oxo-20-dihydroxy-LTB4 + H+ + NADPH + O2 => 12-oxo-20-trihydroxy-LTB4 + H2O + NADP+  (endoplasmic reticulum)
   Genes: CYP4F11 or CYP4F22 or CYP4F2 or CYP4F8 or CYP4F3
   Evidence: PMID 9799565, 9862787, 11368003

50. MAR01115
   12-oxo-20-carboxy-LTB4 + H+ + H2O <=> 12-oxo-20-trihydroxy-LTB4  (endoplasmic reticulum)
   Evidence: PMID 9799565, 9862787, 11368003

51. MAR01121, EC 2.5.1.18
   12-keto-LTB4 + GSH <=> 12-oxo-c-LTB3  (endoplasmic reticulum)
   Genes: MGST1 or GSTO2 or GSTP1 or MGST2 or GSTT2 or GSTZ1 or GSTT2B or GSTM1 or GSTM5 or GSTM3 or MGST3 or PTGES or GSTO1 or HPGDS or GSTM4 or GSTA4 or GSTA3 or GSTA5 or GSTK1 or GSTM2 or GSTA1 or GSTA2
   Evidence: PMID 8244977

52. MAR01105, EC 1.1.1.184
   leukotriene B4 + NADP+ => 12-keto-LTB4 + H+ + NADPH  (peroxisome)
   Genes: DHRS4 or CBR1 or CBR3
   Evidence: PMID 7929234, 1326548

53. MAR01122, EC 2.5.1.18
   12-keto-LTB4 + GSH <=> 12-oxo-c-LTB3  (peroxisome)
   Genes: MGST1 or GSTO2 or GSTP1 or MGST2 or GSTT2 or GSTZ1 or GSTT2B or GSTM1 or GSTM5 or GSTM3 or MGST3 or PTGES or GSTO1 or HPGDS or GSTM4 or GSTA4 or GSTA3 or GSTA5 or GSTK1 or GSTM2 or GSTA1 or GSTA2
   Evidence: PMID 8244977

54. MAR01125, EC 1.1.1.184
   10,11-dihydro-12R-hydroxy-LTC4 + NADP+ <=> 12-oxo-c-LTB3 + H+ + NADPH  (peroxisome)
   Genes: DHRS4 or CBR1 or CBR3
   Evidence: PMID 8244977

55. MAR01230, EC 1.3.1.-
   12-keto-LTB4 + H+ + NADH => 10,11-dihydro-12-oxo-LTB4 + NAD+  (peroxisome)
   Genes: PTGR1 or HSD17B12 or TECRL
   Evidence: PMID 9862787, 8244977

56. MAR01233, EC 1.1.1.184
   10,11-dihydro-12-oxo-LTB4 + H+ + NADPH => 10,11-dihydro-LTB4 + NADP+  (peroxisome)
   Genes: DHRS4 or CBR1 or CBR3
   Evidence: PMID 9862787, 8244977

57. MAR01266, EC 6.2.1.3
   10,11-dihydro-LTB4-CoA + AMP + PPi <=> 10,11-dihydro-LTB4 + ATP + CoA  (peroxisome)
   Genes: ACSL4 or ACSBG1 or ACSL3 or ACSBG2 or SLC27A2 or ACSL1 or ACSL6 or ACSL5 or MEIKIN
   Evidence: PMID 9784915

58. MAR01282, EC 1.1.1.184
   10,11-dihydro-12-epi-LTB4 + NADP+ <=> 10,11-dihydro-12-oxo-LTB4 + H+ + NADPH  (peroxisome)
   Genes: DHRS4 or CBR1 or CBR3

59. MAR01106, EC 1.1.1.184
   leukotriene B4 + NAD+ => 12-keto-LTB4 + H+ + NADH  (peroxisome)
   Genes: DHRS4 or CBR1 or CBR3
   Evidence: PMID 9862787, 11368003, 9799565

60. MAR01116, EC 1.1.1.184
   12-oxo-10,11-dihydro-20-COOH-LTB4 + NADP+ <=> 12-oxo-20-carboxy-LTB4 + H+ + NADPH  (cytosol)
   Genes: DHRS4 or CBR1 or CBR3
   Evidence: PMID 8244977, 9862787

61. MAR01117, EC 1.1.1.184
   12-oxo-10,11-dihydro-20-COOH-LTB4 + NADP+ <=> 12-oxo-20-carboxy-LTB4 + H+ + NADPH  (endoplasmic reticulum)
   Genes: DHRS4 or CBR1 or CBR3
   Evidence: PMID 8244977, 9862787

62. MAR01127, EC 1.14.13.30
   H+ + leukotriene B4 + NADPH + O2 => 20-OH-LTB4 + H2O + NADP+  (mitochondria)
   Genes: CYP4F11 or CYP4F22 or CYP4F2 or CYP4F8 or CYP4F3

63. MAR01130, EC 1.1.1.1
   20-OH-LTB4 + NAD+ <=> 20-oxo-LTB4 + H+ + NADH  (mitochondria)
   Genes: ADHFE1 or ADH6 or ADH1A or ADH7 or ADH1B or ADH5 or ADH4 or ADH1C
   Evidence: PMID 9862787, 11368003, 9799565

64. MAR01133, EC 1.2.1.3
   20-COOH-LTB4 + 2 H+ + NADH <=> 20-oxo-LTB4 + H2O + NAD+  (mitochondria)
   Genes: ALDH3A2 or ALDH2 or ALDH1B1 or ALDH9A1 or ALDH7A1
   Evidence: PMID 9799565, 9862787, 11368003

65. MAR01128, EC 1.14.13.30
   H+ + leukotriene B4 + NADPH + O2 => 20-OH-LTB4 + H2O + NADP+  (endoplasmic reticulum)
   Genes: CYP4F11 or CYP4F22 or CYP4F2 or CYP4F8 or CYP4F3 Closed in the default model.

66. MAR01131, EC 1.1.1.1
   20-OH-LTB4 + NAD+ <=> 20-oxo-LTB4 + H+ + NADH  (endoplasmic reticulum)
   Genes: ADHFE1 or ADH6 or ADH1A or ADH7 or ADH1B or ADH5 or ADH4 or ADH1C
   Evidence: PMID 9862787, 11368003, 9799565

67. MAR01134, EC 1.2.1.3
   20-COOH-LTB4 + 2 H+ + NADH <=> 20-oxo-LTB4 + H2O + NAD+  (endoplasmic reticulum)
   Genes: ALDH3A2 or ALDH2 or ALDH1B1 or ALDH9A1 or ALDH7A1
   Evidence: PMID 9799565, 9862787, 11368003

68. MAR01138, EC 1.14.13.30
   20-OH-LTB4 + H+ + NADPH + O2 => 20-dihydroxy-LTB4 + H2O + NADP+  (endoplasmic reticulum)
   Genes: CYP4F11 or CYP4F22 or CYP4F2 or CYP4F8 or CYP4F3
   Evidence: PMID 9799565, 9862787, 11368003 Closed in the default model.

69. MAR01136
   20-dihydroxy-LTB4 => 20-oxo-LTB4 + H2O  (endoplasmic reticulum)
   Evidence: PMID 9799565, 9862787, 11368003 Closed in the default model.

70. MAR01140, EC 1.14.13.30
   20-dihydroxy-LTB4 + H+ + NADPH + O2 => 20-trihydroxy-LTB4 + H2O + NADP+  (endoplasmic reticulum)
   Genes: CYP4F11 or CYP4F22 or CYP4F2 or CYP4F8 or CYP4F3
   Evidence: PMID 9799565, 9862787, 11368003 Closed in the default model.

71. MAR01142
   20-COOH-LTB4 + H+ + H2O => 20-trihydroxy-LTB4  (endoplasmic reticulum)
   Evidence: PMID 9799565, 9862787, 11368003 Closed in the default model.

72. MAR01146, EC 1.1.1.184
   5-oxo-6-trans-LTB4 + H+ + NADPH <=> 6-trans-LTB4 + NADP+  (cytosol)
   Genes: DHRS4 or CBR1 or CBR3
   Evidence: PMID 9694844

73. MAR01147, EC 1.1.1.184
   5-oxo-6-trans-LTB4 + H+ + NADPH <=> 6-trans-LTB4 + NADP+  (mitochondria)
   Genes: DHRS4 or CBR1 or CBR3
   Evidence: PMID 9694844

74. MAR01148, EC 1.1.1.184
   5-oxo-6-trans-LTB4 + H+ + NADPH <=> 6-trans-LTB4 + NADP+  (peroxisome)
   Genes: DHRS4 or CBR1 or CBR3
   Evidence: PMID 9694844

75. MAR01149
   5-oxo-6-trans-LTB4 + H+ + NADPH <=> 6,7-dihydro-5-oxo-LTB4 + NADP+  (cytosol)
   Genes: CYP3A43 or CYP2D6 or CYP3A5 or CYP2C18 or CYP2E1 or CYP2J2 or CYP19A1 or CYP1B1 or CYP2C9 or CYP2C8 or CYP1A1 or CYP1A2 or CYP4B1 or CYP2U1 or CYP3A4 or CYP3A7 or CYP2S1 or CYP4F11 or CYP4Z1 or CYP4F12 or CYP4X1 or CYP4F8 or CYP2B6 or CYP2F1 or CYP2A13 or CYP2A7 or CYP2A6 or CYP3A7-CYP3A51P

76. MAR01153, EC 1.14.14.1
   6,7-dihydro-5-oxo-LTB4 + H+ + NADPH <=> 6,7-dihydro-LTB4 + NADP+  (cytosol)
   Genes: CYP3A43 or CYP2D6 or CYP3A5 or CYP2C18 or CYP2E1 or CYP2J2 or CYP19A1 or CYP1B1 or CYP2C9 or CYP2C8 or CYP1A1 or CYP1A2 or CYP4B1 or CYP2U1 or CYP3A4 or CYP3A7 or CYP2C19 or CYP2S1 or CYP4F11 or CYP4Z1 or CYP4F12 or CYP4X1 or CYP4F8 or CYP2B6 or CYP2F1 or CYP2A13 or CYP2A7 or CYP2A6 or CYP3A7-CYP3A51P
   Evidence: PMID 9694844

77. MAR01157, EC 6.2.1.3
   5-oxo-12(R)-hydroxy-eicosa-(8E,10E,14Z)-trienoyl-CoA + AMP + PPi <=> 6,7-dihydro-5-oxo-LTB4 + ATP + CoA  (cytosol)
   Genes: ACSL4 or ACSBG1 or ACSL3 or ACSBG2 or SLC27A2 or ACSL1 or ACSL6 or ACSL5 or MEIKIN
   Evidence: PMID 9784915

78. MAR01150
   5-oxo-6-trans-LTB4 + H+ + NADPH <=> 6,7-dihydro-5-oxo-LTB4 + NADP+  (mitochondria)
   Genes: CYP3A43 or CYP2D6 or CYP3A5 or CYP2C18 or CYP2E1 or CYP2J2 or CYP19A1 or CYP1B1 or CYP2C9 or CYP2C8 or CYP1A1 or CYP1A2 or CYP4B1 or CYP2U1 or CYP3A4 or CYP3A7 or CYP2S1 or CYP4F11 or CYP4Z1 or CYP4F12 or CYP4X1 or CYP4F8 or CYP2B6 or CYP2F1 or CYP2A13 or CYP2A7 or CYP2A6 or CYP3A7-CYP3A51P

79. MAR01154, EC 1.14.14.1
   6,7-dihydro-5-oxo-LTB4 + H+ + NADPH <=> 6,7-dihydro-LTB4 + NADP+  (mitochondria)
   Genes: CYP3A43 or CYP2D6 or CYP3A5 or CYP2C18 or CYP2E1 or CYP2J2 or CYP19A1 or CYP1B1 or CYP2C9 or CYP2C8 or CYP1A1 or CYP1A2 or CYP4B1 or CYP2U1 or CYP3A4 or CYP3A7 or CYP2C19 or CYP2S1 or CYP4F11 or CYP4Z1 or CYP4F12 or CYP4X1 or CYP4F8 or CYP2B6 or CYP2F1 or CYP2A13 or CYP2A7 or CYP2A6 or CYP3A7-CYP3A51P
   Evidence: PMID 9694844

80. MAR01151
   5-oxo-6-trans-LTB4 + H+ + NADPH <=> 6,7-dihydro-5-oxo-LTB4 + NADP+  (endoplasmic reticulum)
   Genes: CYP3A43 or CYP2D6 or CYP3A5 or CYP2C18 or CYP2E1 or CYP2J2 or CYP19A1 or CYP1B1 or CYP2C9 or CYP2C8 or CYP1A1 or CYP1A2 or CYP4B1 or CYP2U1 or CYP3A4 or CYP3A7 or CYP2S1 or CYP4F11 or CYP4Z1 or CYP4F12 or CYP4X1 or CYP4F8 or CYP2B6 or CYP2F1 or CYP2A13 or CYP2A7 or CYP2A6 or CYP3A7-CYP3A51P

81. MAR01155, EC 1.14.14.1
   6,7-dihydro-5-oxo-LTB4 + H+ + NADPH <=> 6,7-dihydro-LTB4 + NADP+  (endoplasmic reticulum)
   Genes: CYP3A43 or CYP2D6 or CYP3A5 or CYP2C18 or CYP2E1 or CYP2J2 or CYP19A1 or CYP1B1 or CYP2C9 or CYP2C8 or CYP1A1 or CYP1A2 or CYP4B1 or CYP2U1 or CYP3A4 or CYP3A7 or CYP2C19 or CYP2S1 or CYP4F11 or CYP4Z1 or CYP4F12 or CYP4X1 or CYP4F8 or CYP2B6 or CYP2F1 or CYP2A13 or CYP2A7 or CYP2A6 or CYP3A7-CYP3A51P
   Evidence: PMID 9694844

82. MAR01152
   5-oxo-6-trans-LTB4 + H+ + NADPH <=> 6,7-dihydro-5-oxo-LTB4 + NADP+  (peroxisome)
   Genes: CYP3A43 or CYP2D6 or CYP3A5 or CYP2C18 or CYP2E1 or CYP2J2 or CYP19A1 or CYP1B1 or CYP2C9 or CYP2C8 or CYP1A1 or CYP1A2 or CYP4B1 or CYP2U1 or CYP3A4 or CYP3A7 or CYP2S1 or CYP4F11 or CYP4Z1 or CYP4F12 or CYP4X1 or CYP4F8 or CYP2B6 or CYP2F1 or CYP2A13 or CYP2A7 or CYP2A6 or CYP3A7-CYP3A51P

83. MAR01156, EC 1.14.14.1
   6,7-dihydro-5-oxo-LTB4 + H+ + NADPH <=> 6,7-dihydro-LTB4 + NADP+  (peroxisome)
   Genes: CYP3A43 or CYP2D6 or CYP3A5 or CYP2C18 or CYP2E1 or CYP2J2 or CYP19A1 or CYP1B1 or CYP2C9 or CYP2C8 or CYP1A1 or CYP1A2 or CYP4B1 or CYP2U1 or CYP3A4 or CYP3A7 or CYP2C19 or CYP2S1 or CYP4F11 or CYP4Z1 or CYP4F12 or CYP4X1 or CYP4F8 or CYP2B6 or CYP2F1 or CYP2A13 or CYP2A7 or CYP2A6 or CYP3A7-CYP3A51P
   Evidence: PMID 9694844

84. MAR01158, EC 6.2.1.3
   5-oxo-12(R)-hydroxy-eicosa-(8E,10E,14Z)-trienoyl-CoA + AMP + PPi => 6,7-dihydro-5-oxo-LTB4 + ATP + CoA  (mitochondria)
   Genes: ACSL4 or ACSBG1 or ACSL3 or ACSBG2 or SLC27A2 or ACSL1 or ACSL6 or ACSL5 or MEIKIN
   Evidence: PMID 9784915 Closed in the default model.